One subsystem of blankName (saracardoso/Metabolic_Models), a genome-scale metabolic model of Homo sapiens: 8 reactions and 40 genes.

1. MAR07598, EC 3.1.3.4
   2-acyl-1-alkyl-sn-glycero-3-phosphate + H2O → 1-alkyl-2-acylglycerol + Pi  (cytosol)
   Genes: PLPP1 or LPIN2 or PLPPR2 or PLPPR4 or PLPPR3 or LPIN3 or LPIN1 or PLPP2 or PLPP5 or PLPP3 or PLPP4

2. MAR07600, EC 2.7.8.2
   1-alkyl-2-acylglycerol + CDP-choline → 1-radyl-2-acyl-sn-glycero-3-phosphocholine + CMP + H+  (cytosol)
   Genes: CHPT1 or CEPT1

3. MAR07615, EC 3.1.1.4
   1-radyl-2-acyl-sn-glycero-3-phosphocholine + H2O → 1-organyl-2-lyso-sn-glycero-3-phosphocholine + H+ + fatty acid pool  (cytosol)
   Genes: PLA2G10 or PLA2G3 or PLA2G4C or PLA2G4A or PLA2G2D or PLA2G12A or PLA2G5 or PLA2G12B or PLA2G2F or PLA2G4D or PLB1 or PLA2G4F or JMJD7-PLA2G4B or PLA2G1B or PLAAT3 or PLA2G6 or PLA2G2C or PLA2G4E or PLA2G2A or PLA2G2E or PLA2G4B Closed in the default model.

4. MAR07614, EC 2.3.1.23
   1-organyl-2-lyso-sn-glycero-3-phosphocholine + acyl-CoA pool → 1-radyl-2-acyl-sn-glycero-3-phosphocholine + CoA  (cytosol)
   Genes: LPCAT2 or LPCAT3 or LPCAT1 or LPCAT4 Closed in the default model.

5. MAR07610, EC 2.7.8.2
   1-alkyl-2-acetyl-sn-glycerol + CDP-choline ⇌ 2-acetyl-1-alkyl-sn-glycero-3-phosphocholine + CMP + H+  (cytosol)
   Genes: CHPT1 or CEPT1

6. fatty acyl-CoA reduction
   2 H+ + 2 NADPH + acyl-CoA pool → CoA + 2 NADP+ + Hydroxy Alkyl Chain  (peroxisome)
   Genes: FAR2 or FAR1

7. MAR07602, EC 2.3.1.23
   1-(1-alkenyl)-sn-glycero-3-phosphoethanolamine + acyl-CoA pool → CoA + O-1-alk-1-enyl-2-acyl-sn-glycero-3-phosphoethanolamine  (cytosol)
   Genes: LPCAT2 or LPCAT3 or LPCAT1 or LPCAT4 Closed in the default model.

8. MAR07603, EC 3.1.1.4
   H2O + O-1-alk-1-enyl-2-acyl-sn-glycero-3-phosphoethanolamine → 1-(1-alkenyl)-sn-glycero-3-phosphoethanolamine + H+ + fatty acid pool  (cytosol)
   Genes: PLA2G10 or PLA2G3 or PLA2G4C or PLA2G4A or PLA2G2D or PLA2G12A or PLA2G5 or PLA2G12B or PLA2G2F or PLA2G4D or PLB1 or PLA2G4F or JMJD7-PLA2G4B or PLA2G1B or PLAAT3 or PLA2G6 or PLA2G2C or PLA2G4E or PLA2G2A or PLA2G2E or PLA2G4B Closed in the default model.

Subsystem: Ether lipid metabolism